Iron uptake and metabolism in Vreelandella boliviensis LC1
Subsystem of iAL1080 - Vreelandella boliviensis LC1 genome-scale metabolic model (liandut/iAL1080_ModelQCer), a genome-scale metabolic model of Vreelandella boliviensis LC1. It holds 4 reactions and 1 gene.
The model file names no subsystems; reactions are grouped by the subsystem or pathway that their identifiers have in BiGG, VMH, KEGG or MetaCyc, so a group may be only a fragment of its pathway.

1. Iron transport from ferric dicitrate via ABC system  periplasm (FE3DCIT2abcpp)
   ATP [cytosol] + Fe(III)dicitrate [periplasm] + H2O [cytosol] -> ADP [cytosol] + Fe(III)dicitrate [cytosol] + H+ [cytosol] + Phosphate [cytosol]

2. Ferric dicitrate chelation (FE3DCITCH)
   2 Citrate + Iron (Fe3+) <-> Fe(III)dicitrate  (cytosol)
   Genes: none (spontaneous)
   MetaNetX MNXR157435

3. Ferric dicitrate reductase  fmn (FE3DCITR3), EC 1.18.1.2
   2 Fe(III)dicitrate + Reduced FMN -> 4 Citrate + 2 Fe2+ + FMN C17H19N4O9P + 2 H+  (cytosol)
   Genes: EHJ94427_1
   MetaNetX MNXR157438

4. Ferripyoverdine complex formation  P putida KT2440 specific (FE3PYOVDL2)
   Iron (Fe3+) + Pyoverdine P putida specific <-> Ferrypyoverdine P putida KT2440 specific  (extracellular space)
   Genes: none (spontaneous)
   MetaNetX MNXR157445